Citrate cycle (TCA cycle) in Enterocloster clostridioformis
Subsystem of 1531.0 (lanl/friendlyNets), a genome-scale metabolic model of Enterocloster clostridioformis. It holds 6 reactions and 9 genes.
The model file names no subsystems; reactions are grouped by the subsystem or pathway that their identifiers have in BiGG, VMH, KEGG or MetaCyc, so a group may be only a fragment of its pathway.

reaction | equation | compartment | EC | gene rule | PMID
rxn00799_c0: (S)-malate hydro-lyase (fumarate-forming) | L-Malate <=> H2O + Fumarate | cytosol | 4.2.1.2 | QIX89911.1 or QIX92013.1 or QIX92012.1 | -
rxn01387_c0: Isocitrate:NADP+ oxidoreductase (decarboxylating) | Isocitrate + NADP <=> NADPH + H+ + Oxalosuccinate | cytosol | 1.1.1.42 | QIX91966.1 | -
rxn00199_c0: oxalosuccinate carboxy-lyase (2-oxoglutarate-forming) | Oxalosuccinate + H+ => 2-Oxoglutarate + CO2 | cytosol | 1.1.1.42, 4.1.1.- | QIX91966.1 | -
rxn01388_c0: isocitrate hydro-lyase (cis-aconitate-forming) | Isocitrate <=> cis-Aconitate + H2O | cytosol | 4.2.1.3 | QIX92119.1 or QIX93479.1 or QIX90040.1 | -
rxn00974_c0: citrate hydro-lyase (cis-aconitate-forming) | Citrate <=> H2O + cis-Aconitate | cytosol | 4.2.1.3, 4.2.1.4 | QIX92119.1 or QIX93479.1 or QIX90040.1 | -
rxn00256_c0: acetyl-CoA:oxaloacetate C-acetyltransferase (thioester-hydrolysing) | H2O + Acetyl-CoA + Oxaloacetate => CoA + H+ + Citrate | cytosol | 2.3.3.1, 2.3.3.16, 2.3.3.3 | QIX89802.1 or QIX90039.1 | -